A KEGG organism pathway
Organism: Gluconobacter oxydans DSM 3504 (Prokaryotes > Bacteria > Alphaproteobacteria > Gluconobacter)
Projected from a reference pathway through KEGG orthologs, so not all of it need apply to this organism.

Genes:
- rppH (GLS_c03560): RNA pyrophosphohydrolase RppH [K08311; EC 3.6.1.-]
- rne (GLS_c18480): ribonuclease E [K08300; EC 3.1.26.12]
- eno (GLS_c24230): enolase Eno [K01689; EC 4.2.1.11]
- pnp (GLS_c17090): polyribonucleotide nucleotidyltransferase Pnp [K00962; EC 2.7.7.8]
- rhlE2 (GLS_c02270): ATP-dependent RNA helicase RhlE [K11927; EC 5.6.2.7]
- rhlE3 (GLS_c10720): ATP-dependent RNA helicase RhlE [K11927; EC 5.6.2.7]
- rhlE4 (GLS_c24570): putative ATP-dependent RNA helicase RhlE [K11927; EC 5.6.2.7]
- GLS_c15710: putative DEAD/DEAH box helicase [K05592; EC 5.6.2.7]
- recQ (GLS_c25120): ATP-dependent DNA helicase RecQ [K03654; EC 5.6.2.4]
- rho (GLS_c11390): transcription termination factor Rho [K03628]
- GLS_c00840: metal-dependent hydrolase [K12574; EC 3.1.-.-]
- dnaK (GLS_c09410): chaperone protein Dnak [K04043]
- groL (GLS_c20160): chaperonin GroL [K04077; EC 5.6.1.7]
- hfq (GLS_c04800): putative RNA-binding protein Hfq [K03666]
- ppk (GLS_c20500): polyphosphate kinase Ppk [K00937; EC 2.7.4.1]
- GLS_c06360: polyphosphate kinase 2 [K22468; EC 2.7.4.34]
- GLS_c03580: putative tRNA nucleotidyltransferase [K00970; EC 2.7.7.19]

The pathway described above: RNA degradation - Gluconobacter oxydans DSM 3504
KEGG pathway goy03018
Class: Genetic Information Processing > Folding, sorting and degradation

The correct processing, quality control and turnover of cellular RNA molecules are critical to many aspects in the expression of genetic information. In eukaryotes, two major pathways of mRNA decay exist and both pathways are initiated by poly(A) shortening of the mRNA. In the 5' to 3' pathway, this is followed by decapping which then permits the 5' to 3' exonucleolytic degradation of transcripts. In the 3' to 5' pathway, the exosome, a large multisubunit complex, plays a key role. The exosome exists in archaeal cells, too. In bacteria, endoribonuclease E, a key enzyme involved in RNA decay and processing, organizes a protein complex called degradosome. RNase E or R interacts with the phosphate-dependent exoribonuclease polynucleotide phosphorylase, DEAD-box helicases, and additional factors in the RNA-degrading complex.
